One subsystem of blankName (saracardoso/Metabolic_Models), a genome-scale metabolic model of Homo sapiens: 76 reactions and 13 genes.

1. MAR07373, EC 3.2.1.51
   H2O + keratan sulfate I -> 6-deoxy-L-galactose + keratan sulfate I, degradation product 1  (extracellular)
   Genes: FUCA2 or FUCA1
   MetaNetX MNXR99685

2. MAR07375, EC 3.2.1.51
   H2O + keratan sulfate I -> 6-deoxy-L-galactose + keratan sulfate I, degradation product 1  (lysosome)
   Genes: FUCA2 or FUCA1
   MetaNetX MNXR99685

3. MAR07376, EC 3.5.1.26
   H2O + keratan sulfate I, degradation product 1 -> [protein]-L-asparagine + keratan sulfate I, degradation product 2  (lysosome)
   Genes: AGA
   MetaNetX MNXR100044

4. MAR07377, EC 3.2.1.96
   H2O + keratan sulfate I, degradation product 2 -> keratan sulfate I, degradation product 3 + N-acetylglucosamine  (lysosome)
   Genes: ENGASE
   MetaNetX MNXR97921

5. MAR07378, EC 3.1.6.4, 3.2.1.18, 3.2.1.23, 3.4.16.5
   H2O + keratan sulfate I, degradation product 3 -> keratan sulfate I, degradation product 4 + N-acetylneuraminate  (lysosome)
   Genes: CTSA and GALNS and GLB1 and NEU1
   MetaNetX MNXR104386

6. MAR07379, EC 3.1.6.4, 3.2.1.18, 3.2.1.23, 3.4.16.5
   H2O + keratan sulfate I, degradation product 4 -> H+ + keratan sulfate I, degradation product 5 + sulfate  (lysosome)
   Genes: CTSA and GALNS and GLB1 and NEU1
   MetaNetX MNXR104209

7. MAR07380, EC 3.1.6.4, 3.2.1.18, 3.2.1.23, 3.4.16.5
   2 H2O + keratan sulfate I, degradation product 5 -> 2 galactose + keratan sulfate I, degradation product 6  (lysosome)
   Genes: CTSA and GALNS and GLB1 and NEU1
   MetaNetX MNXR99946

8. MAR07381, EC 3.1.6.14
   H2O + keratan sulfate I, degradation product 6 -> H+ + keratan sulfate I, degradation product 7 + sulfate  (lysosome)
   Genes: GNS
   MetaNetX MNXR104210

9. MAR07383, EC 3.2.1.52
   2 H2O + keratan sulfate I, degradation product 7 -> keratan sulfate I, degradation product 8 + 2 N-acetylglucosamine  (lysosome)
   Genes: HEXB or HEXD or HEXA
   MetaNetX MNXR101809

10. MAR07384, EC 3.1.6.4, 3.2.1.18, 3.2.1.23, 3.4.16.5
   H2O + keratan sulfate I, degradation product 8 -> galactose + keratan sulfate I, degradation product 9  (lysosome)
   Genes: CTSA and GALNS and GLB1 and NEU1
   MetaNetX MNXR99947

11. MAR07385, EC 3.1.6.14
   H2O + keratan sulfate I, degradation product 9 -> H+ + keratan sulfate I, degradation product 10 + sulfate  (lysosome)
   Genes: GNS
   MetaNetX MNXR104211

12. MAR07386, EC 3.2.1.52
   H2O + keratan sulfate I, degradation product 10 -> keratan sulfate I, degradation product 11 + N-acetylglucosamine  (lysosome)
   Genes: HEXB or HEXD or HEXA
   MetaNetX MNXR101810

13. MAR07388, EC 3.1.6.4, 3.2.1.18, 3.2.1.23, 3.4.16.5
   H2O + keratan sulfate I, degradation product 11 -> galactose + keratan sulfate I, degradation product 12  (lysosome)
   Genes: CTSA and GALNS and GLB1 and NEU1
   MetaNetX MNXR99948

14. MAR07389, EC 3.1.6.14
   H2O + keratan sulfate I, degradation product 12 -> H+ + keratan sulfate I, degradation product 13 + sulfate  (lysosome)
   Genes: GNS
   MetaNetX MNXR104212

15. MAR07390, EC 3.2.1.52
   H2O + keratan sulfate I, degradation product 13 -> keratan sulfate I, degradation product 14 + N-acetylglucosamine  (lysosome)
   Genes: HEXB or HEXD or HEXA
   MetaNetX MNXR101811

16. MAR07392, EC 3.1.6.4, 3.2.1.18, 3.2.1.23, 3.4.16.5
   H2O + keratan sulfate I, degradation product 14 -> galactose + keratan sulfate I, degradation product 15  (lysosome)
   Genes: CTSA and GALNS and GLB1 and NEU1
   MetaNetX MNXR99949

17. MAR07393, EC 3.1.6.14
   H2O + keratan sulfate I, degradation product 15 -> H+ + keratan sulfate I, degradation product 16 + sulfate  (lysosome)
   Genes: GNS
   MetaNetX MNXR104213

18. MAR07394, EC 3.2.1.52
   H2O + keratan sulfate I, degradation product 16 -> keratan sulfate I, degradation product 17 + N-acetylglucosamine  (lysosome)
   Genes: HEXB or HEXD or HEXA
   MetaNetX MNXR101812

19. MAR07396, EC 3.1.6.4, 3.2.1.18, 3.2.1.23, 3.4.16.5
   H2O + keratan sulfate I, degradation product 17 -> galactose + keratan sulfate I, degradation product 18  (lysosome)
   Genes: CTSA and GALNS and GLB1 and NEU1
   MetaNetX MNXR99950

20. MAR07397, EC 3.1.6.14
   H2O + keratan sulfate I, degradation product 18 -> H+ + keratan sulfate I, degradation product 19 + sulfate  (lysosome)
   Genes: GNS
   MetaNetX MNXR104214

21. MAR07399, EC 3.2.1.52
   H2O + keratan sulfate I, degradation product 19 -> keratan sulfate I, degradation product 20 + N-acetylglucosamine  (lysosome)
   Genes: HEXB or HEXD or HEXA
   MetaNetX MNXR101813

22. MAR07400, EC 3.1.6.4, 3.2.1.18, 3.2.1.23, 3.4.16.5
   H2O + keratan sulfate I, degradation product 20 -> galactose + keratan sulfate I, degradation product 21  (lysosome)
   Genes: CTSA and GALNS and GLB1 and NEU1
   MetaNetX MNXR99951

23. MAR07401, EC 3.1.6.14
   H2O + keratan sulfate I, degradation product 21 -> H+ + keratan sulfate I, degradation product 22 + sulfate  (lysosome)
   Genes: GNS
   MetaNetX MNXR104215

24. MAR07402, EC 3.2.1.52
   H2O + keratan sulfate I, degradation product 22 -> keratan sulfate I, degradation product 23 + N-acetylglucosamine  (lysosome)
   Genes: HEXB or HEXD or HEXA
   MetaNetX MNXR101814

25. MAR07404, EC 3.1.6.4, 3.2.1.18, 3.2.1.23, 3.4.16.5
   H2O + keratan sulfate I, degradation product 23 -> galactose + keratan sulfate I, degradation product 24  (lysosome)
   Genes: CTSA and GALNS and GLB1 and NEU1
   MetaNetX MNXR99952

26. MAR07405, EC 3.1.6.14
   H2O + keratan sulfate I, degradation product 24 -> H+ + keratan sulfate I, degradation product 25 + sulfate  (lysosome)
   Genes: GNS
   MetaNetX MNXR104216

27. MAR07406, EC 3.2.1.52
   H2O + keratan sulfate I, degradation product 25 -> keratan sulfate I, degradation product 26 + N-acetylglucosamine  (lysosome)
   Genes: HEXB or HEXD or HEXA
   MetaNetX MNXR101815

28. MAR07408, EC 3.1.6.4, 3.2.1.18, 3.2.1.23, 3.4.16.5
   H2O + keratan sulfate I, degradation product 26 -> galactose + keratan sulfate I, degradation product 27  (lysosome)
   Genes: CTSA and GALNS and GLB1 and NEU1
   MetaNetX MNXR99934

29. MAR07409, EC 3.1.6.14
   H2O + keratan sulfate I, degradation product 27 -> H+ + keratan sulfate I, degradation product 28 + sulfate  (lysosome)
   Genes: GNS
   MetaNetX MNXR104217

30. MAR07410, EC 3.2.1.52
   H2O + keratan sulfate I, degradation product 28 -> keratan sulfate I, degradation product 29 + N-acetylglucosamine  (lysosome)
   Genes: HEXB or HEXD or HEXA
   MetaNetX MNXR101816

31. MAR07412, EC 3.1.6.4, 3.2.1.18, 3.2.1.23, 3.4.16.5
   H2O + keratan sulfate I, degradation product 29 -> galactose + keratan sulfate I, degradation product 30  (lysosome)
   Genes: CTSA and GALNS and GLB1 and NEU1
   MetaNetX MNXR99935

32. MAR07413, EC 3.1.6.14
   H2O + keratan sulfate I, degradation product 30 -> H+ + keratan sulfate I, degradation product 31 + sulfate  (lysosome)
   Genes: GNS
   MetaNetX MNXR104218

33. MAR07414, EC 3.2.1.52
   H2O + keratan sulfate I, degradation product 31 -> keratan sulfate I, degradation product 32 + N-acetylglucosamine  (lysosome)
   Genes: HEXB or HEXD or HEXA
   MetaNetX MNXR101817

34. MAR07416, EC 3.1.6.4, 3.2.1.18, 3.2.1.23, 3.4.16.5
   H2O + keratan sulfate I, degradation product 32 -> galactose + keratan sulfate I, degradation product 33  (lysosome)
   Genes: CTSA and GALNS and GLB1 and NEU1
   MetaNetX MNXR99936

35. MAR07417, EC 3.1.6.14
   H2O + keratan sulfate I, degradation product 33 -> H+ + keratan sulfate I, degradation product 34 + sulfate  (lysosome)
   Genes: GNS
   MetaNetX MNXR104220

36. MAR07419, EC 3.2.1.52
   H2O + keratan sulfate I, degradation product 34 -> keratan sulfate I, degradation product 35 + N-acetylglucosamine  (lysosome)
   Genes: HEXB or HEXD or HEXA
   MetaNetX MNXR101818

37. MAR07420, EC 3.1.6.4, 3.2.1.18, 3.2.1.23, 3.4.16.5
   H2O + keratan sulfate I, degradation product 35 -> galactose + keratan sulfate I, degradation product 36  (lysosome)
   Genes: CTSA and GALNS and GLB1 and NEU1
   MetaNetX MNXR99937

38. MAR07421, EC 3.1.6.14
   H2O + keratan sulfate I, degradation product 36 -> H+ + keratan sulfate I, degradation product 37 + sulfate  (lysosome)
   Genes: GNS
   MetaNetX MNXR104221

39. MAR07422, EC 3.2.1.52
   H2O + keratan sulfate I, degradation product 37 -> keratan sulfate I, degradation product 38 + N-acetylglucosamine  (lysosome)
   Genes: HEXB or HEXD or HEXA
   MetaNetX MNXR101820

40. MAR07424, EC 3.1.6.4, 3.2.1.18, 3.2.1.23, 3.4.16.5
   H2O + keratan sulfate I, degradation product 38 -> galactose + keratan sulfate I, degradation product 39  (lysosome)
   Genes: CTSA and GALNS and GLB1 and NEU1
   MetaNetX MNXR99938

41. MAR07425, EC 3.2.1.52
   H2O + keratan sulfate I, degradation product 39 -> keratan sulfate I, degradation product 40 + N-acetylglucosamine  (lysosome)
   Genes: HEXB or HEXD or HEXA
   MetaNetX MNXR101821

42. MAR07426, EC 3.1.6.4, 3.2.1.18, 3.2.1.23, 3.4.16.5
   H2O + keratan sulfate I, degradation product 40 -> galactose + keratan sulfate I, degradation product 41  (lysosome)
   Genes: CTSA and GALNS and GLB1 and NEU1
   MetaNetX MNXR99939

43. MAR07427, EC 3.2.1.52
   H2O + keratan sulfate I, degradation product 41 -> (alpha-D-mannosyl)2-beta-D-mannosyl-N-acetylglucosamine + N-acetylglucosamine  (lysosome)
   Genes: HEXB or HEXD or HEXA
   MetaNetX MNXR101822

44. MAR07423, EC 3.2.1.52
   2 H2O + keratan sulfate I, degradation product 36 -> H+ + keratan sulfate I, degradation product 38 + N-acetylglucosamine + sulfate  (lysosome)
   Genes: HEXB or HEXD or HEXA
   MetaNetX MNXR101845

45. MAR07418, EC 3.2.1.52
   2 H2O + keratan sulfate I, degradation product 33 -> H+ + keratan sulfate I, degradation product 35 + N-acetylglucosamine + sulfate  (lysosome)
   Genes: HEXB or HEXD or HEXA
   MetaNetX MNXR101844

46. MAR07415, EC 3.2.1.52
   2 H2O + keratan sulfate I, degradation product 30 -> H+ + keratan sulfate I, degradation product 32 + N-acetylglucosamine + sulfate  (lysosome)
   Genes: HEXB or HEXD or HEXA
   MetaNetX MNXR101843

47. MAR07411, EC 3.2.1.52
   2 H2O + keratan sulfate I, degradation product 27 -> H+ + keratan sulfate I, degradation product 29 + N-acetylglucosamine + sulfate  (lysosome)
   Genes: HEXB or HEXD or HEXA
   MetaNetX MNXR101842

48. MAR07407, EC 3.2.1.52
   2 H2O + keratan sulfate I, degradation product 24 -> H+ + keratan sulfate I, degradation product 26 + N-acetylglucosamine + sulfate  (lysosome)
   Genes: HEXB or HEXD or HEXA
   MetaNetX MNXR101841

49. MAR07403, EC 3.2.1.52
   2 H2O + keratan sulfate I, degradation product 21 -> H+ + keratan sulfate I, degradation product 23 + N-acetylglucosamine + sulfate  (lysosome)
   Genes: HEXB or HEXD or HEXA
   MetaNetX MNXR101840

50. MAR07398, EC 3.2.1.52
   2 H2O + keratan sulfate I, degradation product 18 -> H+ + keratan sulfate I, degradation product 20 + N-acetylglucosamine + sulfate  (lysosome)
   Genes: HEXB or HEXD or HEXA
   MetaNetX MNXR101839

51. MAR07395, EC 3.2.1.52
   2 H2O + keratan sulfate I, degradation product 15 -> H+ + keratan sulfate I, degradation product 17 + N-acetylglucosamine + sulfate  (lysosome)
   Genes: HEXB or HEXD or HEXA
   MetaNetX MNXR101838

52. MAR07391, EC 3.2.1.52
   2 H2O + keratan sulfate I, degradation product 12 -> H+ + keratan sulfate I, degradation product 14 + N-acetylglucosamine + sulfate  (lysosome)
   Genes: HEXB or HEXD or HEXA
   MetaNetX MNXR101837

53. MAR07387, EC 3.2.1.52
   2 H2O + keratan sulfate I, degradation product 9 -> H+ + keratan sulfate I, degradation product 11 + N-acetylglucosamine + sulfate  (lysosome)
   Genes: HEXB or HEXD or HEXA
   MetaNetX MNXR101836

54. MAR07382, EC 3.2.1.52
   3 H2O + keratan sulfate I, degradation product 6 -> H+ + keratan sulfate I, degradation product 8 + 2 N-acetylglucosamine + sulfate  (lysosome)
   Genes: HEXB or HEXD or HEXA
   MetaNetX MNXR101857

55. MAR07455, EC 3.1.6.4, 3.2.1.18, 3.2.1.23, 3.4.16.5
   H2O + keratan sulfate II (core 2-linked) -> keratan sulfate II (core 2-linked), degradation product 1 + N-acetylneuraminate  (lysosome)
   Genes: CTSA and GALNS and GLB1 and NEU1
   MetaNetX MNXR104387

56. MAR07456, EC 3.1.6.4, 3.2.1.18, 3.2.1.23, 3.4.16.5
   H2O + keratan sulfate II (core 2-linked), degradation product 1 -> H+ + keratan sulfate II (core 2-linked), degradation product 2 + sulfate  (lysosome)
   Genes: CTSA and GALNS and GLB1 and NEU1
   MetaNetX MNXR104222

57. MAR07457, EC 3.1.6.4, 3.2.1.18, 3.2.1.23, 3.4.16.5
   2 H2O + keratan sulfate II (core 2-linked), degradation product 2 -> 2 galactose + keratan sulfate II (core 2-linked), degradation product 3  (lysosome)
   Genes: CTSA and GALNS and GLB1 and NEU1
   MetaNetX MNXR99940

58. MAR07458, EC 3.1.6.14
   H2O + keratan sulfate II (core 2-linked), degradation product 3 -> H+ + keratan sulfate II (core 2-linked), degradation product 4 + sulfate  (lysosome)
   Genes: GNS
   MetaNetX MNXR104223

59. MAR07460, EC 3.2.1.52
   H2O + keratan sulfate II (core 2-linked), degradation product 4 -> keratan sulfate II (core 2-linked), degradation product 5 + N-acetylglucosamine  (lysosome)
   Genes: HEXB or HEXD or HEXA
   MetaNetX MNXR101823

60. MAR07461, EC 3.1.6.4, 3.2.1.18, 3.2.1.23, 3.4.16.5
   H2O + keratan sulfate II (core 2-linked), degradation product 5 -> galactose + keratan sulfate II (core 2-linked), degradation product 6  (lysosome)
   Genes: CTSA and GALNS and GLB1 and NEU1
   MetaNetX MNXR99941

61. MAR07462, EC 3.2.1.52
   2 H2O + keratan sulfate II (core 2-linked), degradation product 6 -> H+ + keratan sulfate II (core 2-linked), degradation product 8 + N-acetylglucosamine + sulfate  (lysosome)
   Genes: HEXB or HEXD or HEXA
   MetaNetX MNXR101848

62. MAR07465, EC 3.1.6.4, 3.2.1.18, 3.2.1.23, 3.4.16.5
   H2O + keratan sulfate II (core 2-linked), degradation product 8 -> galactose + keratan sulfate II (core 2-linked), degradation product 9  (lysosome)
   Genes: CTSA and GALNS and GLB1 and NEU1
   MetaNetX MNXR99942

63. MAR07466, EC 3.2.1.52
   H2O + keratan sulfate II (core 2-linked), degradation product 9 -> F1alpha + N-acetylglucosamine  (lysosome)
   Genes: HEXB or HEXD or HEXA
   MetaNetX MNXR101825

64. MAR07467, EC 3.1.6.4, 3.2.1.18, 3.2.1.23, 3.4.16.5
   F1alpha + H2O -> core 6 + galactose  (lysosome)
   Genes: CTSA and GALNS and GLB1 and NEU1
   MetaNetX MNXR99943 Closed in the default model.

65. MAR07468
   core 6 + H2O -> N-acetylglucosamine + Tn-antigen  (lysosome)
   MetaNetX MNXR101903 Closed in the default model.

66. MAR07469, EC 3.2.1.49
   H+ + Tn-antigen + UDP -> [protein]-L-serine + UDP-N-acetyl-D-galactosamine  (lysosome)
   Genes: NAGA
   MetaNetX MNXR100001 Closed in the default model.

67. N-Acetylgalactosaminidase, Alpha-, EC 3.2.1.49
   H+ + Tn-antigen + UDP -> UDP-N-acetyl-D-galactosamine + Protein-Linked Serine Or Threonine Residue (O-Glycosylation Site)  (lysosome)
   Genes: NAGA
   Evidence: PMID 2174888, 2551294
   MetaNetX MNXR100001 Closed in the default model.

68. MAR07463, EC 3.1.6.14
   H2O + keratan sulfate II (core 2-linked), degradation product 6 -> H+ + keratan sulfate II (core 2-linked), degradation product 7 + sulfate  (lysosome)
   Genes: GNS
   MetaNetX MNXR104224

69. MAR07464, EC 3.2.1.52
   H2O + keratan sulfate II (core 2-linked), degradation product 7 -> keratan sulfate II (core 2-linked), degradation product 8 + N-acetylglucosamine  (lysosome)
   Genes: HEXB or HEXD or HEXA
   MetaNetX MNXR101824

70. MAR07459, EC 3.2.1.52
   2 H2O + keratan sulfate II (core 2-linked), degradation product 3 -> H+ + keratan sulfate II (core 2-linked), degradation product 5 + N-acetylglucosamine + sulfate  (lysosome)
   Genes: HEXB or HEXD or HEXA
   MetaNetX MNXR101847

71. MAR07484, EC 3.1.6.4, 3.2.1.18, 3.2.1.23, 3.4.16.5
   H2O + keratan sulfate II (core 4-linked) -> keratan sulfate II (core 4-linked), degradation product 1 + N-acetylneuraminate  (lysosome)
   Genes: CTSA and GALNS and GLB1 and NEU1
   MetaNetX MNXR104388

72. MAR07485, EC 3.1.6.4, 3.2.1.18, 3.2.1.23, 3.4.16.5
   H2O + keratan sulfate II (core 4-linked), degradation product 1 -> H+ + keratan sulfate II (core 4-linked), degradation product 2 + sulfate  (lysosome)
   Genes: CTSA and GALNS and GLB1 and NEU1
   MetaNetX MNXR104225

73. MAR07486, EC 3.1.6.4, 3.2.1.18, 3.2.1.23, 3.4.16.5
   2 H2O + keratan sulfate II (core 4-linked), degradation product 2 -> 2 galactose + keratan sulfate II (core 4-linked), degradation product 3  (lysosome)
   Genes: CTSA and GALNS and GLB1 and NEU1
   MetaNetX MNXR99945

74. MAR07487, EC 3.1.6.14
   H2O + keratan sulfate II (core 4-linked), degradation product 3 -> H+ + keratan sulfate II (core 4-linked), degradation product 4 + sulfate  (lysosome)
   Genes: GNS
   MetaNetX MNXR104226

75. MAR07489, EC 3.2.1.52
   2 H2O + keratan sulfate II (core 4-linked), degradation product 4 -> keratan sulfate II (core 2-linked), degradation product 5 + 2 N-acetylglucosamine  (lysosome)
   Genes: HEXB or HEXD or HEXA
   MetaNetX MNXR101826

76. MAR07488, EC 3.2.1.52
   3 H2O + keratan sulfate II (core 4-linked), degradation product 3 -> H+ + keratan sulfate II (core 2-linked), degradation product 5 + 2 N-acetylglucosamine + sulfate  (lysosome)
   Genes: HEXB or HEXD or HEXA
   MetaNetX MNXR101849

Genes: FUCA2, FUCA1, AGA, ENGASE, CTSA, GALNS, GLB1, NEU1, GNS, HEXB, HEXD, HEXA, NAGA

Subsystem: Keratan sulfate degradation